gamma-resorcylate degradation I in Stanieria cyanosphaera
Subsystem of Stanieria-Cyanosphaera (paromita98/RECONSTRUCTION-OF-GENOME-SCALE-METABOLIC-MODEL), a genome-scale metabolic model of Stanieria cyanosphaera. It holds 3 reactions and 2 genes.

reaction | equation | compartment | EC | gene rule | PMID
3-oxoadipate:NAD+ oxidoreductase | H+ + NADH + Maleylacetate → NAD + 3-Oxoadipate | cytosol | 1.3.1.32 | NC_019748_1_2866264_2867790 or NC_019748_1_561529_562899 | -
3-oxoadipate:NADP+ oxidoreductase | H+ + NADPH + Maleylacetate → NADP + 3-Oxoadipate | cytosol | 1.3.1.32 | NC_019748_1_2866264_2867790 or NC_019748_1_561529_562899 | -
maleylacetate reductase | H+ + NADH + 5-Methylmaleylacetate → NAD + 2-Methyl-3-oxoadipate | cytosol | 1.3.1.32 | NC_019748_1_2866264_2867790 or NC_019748_1_561529_562899 | -

Genes: NC_019748_1_2866264_2867790, NC_019748_1_561529_562899